SRR9275455.asm1 (Gibbons-Lab/2021_microbiome_course_data): Murein Biosynthesis
Organism: an organism or community that the file does not name
5 reactions and 4 genes.
The model file names no subsystems; reactions are grouped by the subsystem or pathway that their identifiers have in BiGG, VMH, KEGG or MetaCyc, so a group may be only a fragment of its pathway.

1. Murein D,D-carboxypeptidase (murein5p3p) (periplasm), EC 3.4.16.4
   H2O + Two linked disacharide pentapeptide and tripeptide murein units (uncrosslinked, middle of chain) -> D-Alanine + Two linked disacharide tetrapeptide and tripeptide murein units (uncrosslinked, middle of chain)  (periplasm)

2. Murein polymerizing transglycosylase
   2 Undecaprenyl-diphospho-N-acetylmuramoyl-(N-acetylglucosamine)-L-ala-D-glu-meso-2,6-diaminopimeloyl-D-ala-D-ala [cytosol] -> 2 H+ [cytosol] + Two linked disacharide pentapeptide murein units (uncrosslinked, middle of chain) [periplasm] + 2 Undecaprenyl diphosphate [cytosol]
   Genes: k141_11_11 or k141_4_14 or k141_4_19 or (k141_11_11 and k141_4_14)

3. Murein crosslinking transpeptidase 1A:(A2pm->D-ala) (periplasm)
   Two linked disacharide pentapeptide murein units (uncrosslinked, middle of chain) -> D-Alanine + Two disacharide linked murein units, pentapeptide crosslinked tetrapeptide (A2pm->D-ala) (middle of chain)  (periplasm)
   Genes: k141_10_17 or k141_11_11 or k141_4_19 or (k141_10_17 and k141_4_19) or (k141_10_17 and k141_11_11 and k141_4_19)

4. Murein L,D-carboxypeptidase (murein5px4p) (periplasm), EC 3.4.17.13
   H2O + Two disacharide linked murein units, pentapeptide crosslinked tetrapeptide (A2pm->D-ala) (middle of chain) -> D-Alanyl-D-alanine + Two disacharide linked murein units, tripeptide crosslinked tetrapeptide (A2pm->D-ala) (middle of chain)  (periplasm)

5. Murein crosslinking transpeptidase 1B:(A2pm->A2pm) (periplasm)
   Two linked disacharide pentapeptide murein units (uncrosslinked, middle of chain) -> D-Alanyl-D-alanine + Two disacharide linked murein units, pentapeptide corsslinked tripeptide (A2pm->A2pm) (middle of chain)  (periplasm)
   Genes: k141_11_11

Genes: k141_10_17, k141_11_11, k141_4_19, k141_4_14